Model Exported from COBRA Toolbox (emilpaulitz/PCM): MetaCyc:methylerythritol phosphate pathway I
Organism: an organism or community that the file does not name
12 reactions and 8 genes.

1. CDP-ME_kinase, EC 2.7.1.148
   Adenosine 5-triphosphate + 4-Cytidine_5-diphospho-2-C-methyl-D-erythritol + 0.487235 prot_G00466 → Adenosine 5-diphosphate + H+, proton + 2-Phospho-4-cytidine_5-diphospho-2-C-methyl-D-erythritol  (chloroplast)
   Genes: ATAre_1_2G25660

2. 1-deoxy-D-xylulose-5-phosphate_isomeroreductase (reversible), EC 1.1.1.267
   Nicotinamide adenine dinucleotide phosphate - reduced + H+, proton + 1-Deoxy-D-xylulose_5-phosphate + 2.72885 prot_G01523 → Nicotinamide adenine dinucleotide phosphate + 2-C-Methyl-D-erythritol_4-phosphate  (chloroplast)
   Genes: ATAre_1_5G60470

3. 1-deoxy-D-xylulose-5-phosphate_isomeroreductase, EC 1.1.1.267
   Nicotinamide adenine dinucleotide phosphate + 2-C-Methyl-D-erythritol_4-phosphate + 2.72885 prot_G01523 → Nicotinamide adenine dinucleotide phosphate - reduced + H+, proton + 1-Deoxy-D-xylulose_5-phosphate  (chloroplast)
   Genes: ATAre_1_5G60470

4. 1-deoxy-D-xylulose-5-phosphate_synthase, EC 2.2.1.7
   Pyruvate + H+, proton + Glyceraldehyde 3-phosphate + 31.685 prot_G00767 → 1-Deoxy-D-xylulose_5-phosphate + CO2, carbon dioxide  (chloroplast)
   Genes: ATAre_1_3G30600

5. 1-deoxy-D-xylulose-5-phosphate_synthase, EC 2.2.1.7
   Pyruvate + H+, proton + Glyceraldehyde 3-phosphate + 33.4733 prot_G01068 → 1-Deoxy-D-xylulose_5-phosphate + CO2, carbon dioxide  (chloroplast)
   Genes: ATAre_1_4G22700

6. 2-C-methyl-D-erythritol 4-phosphate cytidylyltransferase, EC 2.7.7.60
   H+, proton + 2-C-Methyl-D-erythritol_4-phosphate + Cytidine triphosphate + 0.310545 prot_G00635 → Diphosphate, Pyrophosphate + 4-Cytidine_5-diphospho-2-C-methyl-D-erythritol  (chloroplast)
   Genes: ATAre_1_2G11320

7. 2-C-methyl-D-erythritol_4-phosphate_cytidylyltransferase (reversible), EC 2.7.7.60
   Diphosphate, Pyrophosphate + 4-Cytidine_5-diphospho-2-C-methyl-D-erythritol + 0.310545 prot_G00635 → H+, proton + 2-C-Methyl-D-erythritol_4-phosphate + Cytidine triphosphate  (chloroplast)
   Genes: ATAre_1_2G11320

8. 2-Phospho-4-(cytidine 5'-diphospho)-2-C-methyl-D-erythritol CMP-lyase (cyclizing), EC 4.6.1.12
   2-Phospho-4-cytidine_5-diphospho-2-C-methyl-D-erythritol + 2.29444 prot_G00058 → 2-C-Methyl-D-erythritol 2 4-cyclodiphosphate + Cytidine 5-monophosphate  (chloroplast)
   Genes: ATAre_1_1G55880

9. isopentenyl-diphosphate Delta3-Delta2-isomerase, EC 5.3.3.2
   [PR0101] Isopentenyl_diphosphate + 0.000255333 prot_G00811 → Dimethylallyl_diphosphate  (chloroplast)
   Genes: ATAre_1_3G11830

10. isopentenyl-diphosphate Delta3-Delta2-isomerase (reversible), EC 5.3.3.2
   Dimethylallyl_diphosphate + 0.000255333 prot_G00811 → [PR0101] Isopentenyl_diphosphate  (chloroplast)
   Genes: ATAre_1_3G11830

11. isopentenyl-diphosphate Delta3-Delta2-isomerase, EC 5.3.3.2
   [PR0101] Isopentenyl_diphosphate + 0.000259457 prot_G01498 → Dimethylallyl_diphosphate  (chloroplast)
   Genes: ATAre_1_5G24010

12. isopentenyl-diphosphate Delta3-Delta2-isomerase (reversible), EC 5.3.3.2
   Dimethylallyl_diphosphate + 0.000259457 prot_G01498 → [PR0101] Isopentenyl_diphosphate  (chloroplast)
   Genes: ATAre_1_5G24010

Genes: ATAre_1_2G25660, ATAre_1_5G60470, ATAre_1_3G30600, ATAre_1_4G22700, ATAre_1_2G11320, ATAre_1_3G11830, ATAre_1_5G24010, ATAre_1_1G55880